D-Glutamine and D-glutamate metabolism in Streptococcus sp. HSISM1
Subsystem of 1316408.3 (emmamglass/PATHGENN), a genome-scale metabolic model of Streptococcus sp. HSISM1. It holds 3 reactions and 4 genes.
The model file names no subsystems; reactions are grouped by the subsystem or pathway that their identifiers have in BiGG, VMH, KEGG or MetaCyc, so a group may be only a fragment of its pathway.
The model names genes by KEGG entries, such as scp:HMPREF0833_11033. These are probably homologs, not this organism's own genes.

1. Glutamate Racemase, EC 5.1.1.3
   L-Glutamate <-> D-Glutamate  (cytosol)
   Genes: scp:HMPREF0833_11033

2. UDP-N-acetylmuramoyl-L-alanine:D-glutamate ligase(ADP-forming), EC 6.3.2.9
   UDP-N-acetylmuramoyl-L-alanine + ATP + D-Glutamate -> UDP-N-acetylmuramoyl-L-alanyl-D-glutamate + ADP + Phosphate + H+  (cytosol)
   Genes: scf:Spaf_0583

3. UDP-N-acetylmuramate:L-alanine ligase (ADP-forming), EC 6.3.2.8
   ATP + L-Alanine + UDP-MurNAc -> UDP-N-acetylmuramoyl-L-alanine + ADP + Phosphate + H+  (cytosol)
   Genes: metz:METMT2_0819 or scf:Spaf_1606

Genes: scp:HMPREF0833_11033, metz:METMT2_0819, scf:Spaf_1606, scf:Spaf_0583